lysinedegradationII in an organism or community that the file does not name
Subsystem of PlantCoreMetabolism v2.0.0 (sshameer/Sorghum), a genome-scale metabolic model of an organism or community that the file does not name. It holds 3 reactions.

- H2O + Allysine + NAD => 2 H+ + NADH + CPD-468 in the cytoplasm. ALLYSINE-DEHYDROG-RXN:NIL (EC 1.2.1.31), no gene assigned.
- 2-KETOGLUTARATE + CPD-468 => L-Glutamate + 2K-ADIPATE in the cytoplasm. 2-AMINOADIPATE-AMINOTRANSFERASE-RXN:2-aminoadipate aminotransferase (EC 2.6.1.39), no gene assigned.
- 2K-ADIPATE + CO-A + NAD => GLUTARYL-COA + CARBON-DIOXIDE + NADH in the mitochondrion. 2-KETO-ADIPATE-DEHYDROG-RXN:NIL, no gene assigned.